One subsystem of The Consensus Genome-Scale Metabolic Model of Yeast (SystemsBioinformatics/pub-data), a genome-scale metabolic model of Saccharomyces cerevisiae S288C: 3 reactions and 7 genes.

reaction | equation | compartment | EC | gene rule | PMID
enolase | 2-phospho-D-glyceric acid <=> H2O + phosphoenolpyruvate | cytoplasm | 4.2.1.11 | ERR2 [YPL281C] or ENO1 [YGR254W] or ENO2 [YHR174W] or ERR3 [YMR323W] or ERR1 [YOR393W] | -
phosphofructokinase | ATP + D-fructose 6-phosphate => ADP + D-fructose 1,6-bisphosphate + H+ | cytoplasm | 2.7.1.11 | PFK2 [YMR205C] or (PFK1 [YGR240C] and PFK2 [YMR205C]) | -
phosphofructokinase (s7p) | ATP + sedoheptulose 7-phosphate => ADP + H+ + sedoheptulose 1,7-bisphosphate | cytoplasm | 2.7.1.11 | PFK2 [YMR205C] or (PFK1 [YGR240C] and PFK2 [YMR205C]) | -

Genes: ERR2, ENO1, ENO2, ERR3, ERR1, PFK2, PFK1

Subsystem: RNA degradation